Starch and sucrose metabolism in Gardnerella vaginalis JCP8481A
Subsystem of 1261069.4 (emmamglass/Gardnerella_Pangenome), a genome-scale metabolic model of Gardnerella vaginalis JCP8481A. It holds 13 reactions and 17 genes.
The model file names no subsystems; reactions are grouped by the subsystem or pathway that their identifiers have in BiGG, VMH, KEGG or MetaCyc, so a group may be only a fragment of its pathway.
Identifiers like gva:HMPREF0424_1294 are KEGG genes, often of other species, which seem to stand in for this genome's matching genes.

- Maltose ⇌ TRHL in the cytosol. Maltose alpha-D-glucosylmutase (EC 5.4.99.16), encoded by gva:HMPREF0424_1294.
- H2O + Starch ⇌ TRHL in the cytosol. R09995, encoded by gva:HMPREF0424_0619.
- D-Glucoside + H2O ⇌ D-Glucose + ROH in the cytosol. D-Glucoside glucohydrolase (EC 3.2.1.21), encoded by now:GBF35_11770.
- Maltose ⇌ D-Glucose + Amylose in the cytosol. Glycoside Hydrolase Family 77 Protein, Located In Cytosol (EC 2.4.1.25), encoded by gva:HMPREF0424_1299 or gva:HMPREF0424_0251.
- Glucose-1-phosphate + Amylose ⇌ Phosphate + Starch in the cytosol. 1,4-alpha-D-Glucan:orthophosphate alpha-D-glucosyltransferase (EC 2.4.1.1), encoded by gva:HMPREF0424_0610 or gva:HMPREF0424_1299 or gva:HMPREF0424_1298 or gva:HMPREF0424_0023 or gva:HMPREF0424_0251.
- CELB + H2O ⇌ 2 beta-D-Glucose in the cytosol. Cellobiose Glucohydrolase (EC 3.2.1.21), encoded by now:GBF35_11770.
- Brachiose + H2O ⇌ beta-D-Glucose + ALPHA-D-GLUCOSE in the cytosol. Isomaltose 6-alpha-D-glucanohydrolase (EC 3.2.1.10), encoded by gva:HMPREF0424_1332.
- H2O → beta-D-Glucose in the cytosol. 1,4-alpha-D-glucan glucohydrolase (EC 3.2.1.21, 3.2.1.3), encoded by now:GBF35_11770.
- H2O → beta-D-Xylose in the cytosol. D-xylose xylohydrolase (EC 3.2.1.37), encoded by hol:HORIV_58920.
- beta-D-Glucose 1-phosphate ⇌ beta-D-Glucose 6-phosphate in the cytosol. beta-D-Glucose 1-phosphate 1,6-phosphomutase (EC 5.4.2.6), encoded by aarg:Aargi30884_05980 or mhz:Metho_1703.
- UDP → UDP-glucose in the cytosol. UDP-glucose:glycogen 4-alpha-D-glucosyltransferase (EC 2.4.1.11, 2.4.1.12, 2.4.1.168), encoded by mez:Mtc_0543 or pig:EGT29_22775 or amyc:CU254_17800.
- FRUCTOSE + ATP ⇌ ADP + H+ + 6-O-phosphonato-beta-D-fructofuranose in the cytosol. Hexokinase (EC 2.7.1.1, 2.7.1.4), encoded by gva:HMPREF0424_0462.
- Cyclomaltodextrin + H2O ⇌ Maltodextrin in the cytosol. Cyclomaltodextrin dextrin-hydrolase (decyclizing) (EC 3.2.1.54), encoded by hea:HL652_19300.

Genes: gva:HMPREF0424_1294, now:GBF35_11770, gva:HMPREF0424_0610, gva:HMPREF0424_1299, gva:HMPREF0424_1298, gva:HMPREF0424_0023, gva:HMPREF0424_0251, hol:HORIV_58920, aarg:Aargi30884_05980, mhz:Metho_1703, mez:Mtc_0543, pig:EGT29_22775, amyc:CU254_17800, gva:HMPREF0424_1332, gva:HMPREF0424_0462, gva:HMPREF0424_0619, hea:HL652_19300